One subsystem of filtered-Reactions.tbl (DriesClose/Validation-PaRMMoSaHN), a genome-scale metabolic model of an organism or community that the file does not name: 3 reactions and 3 genes.

reaction | equation | compartment | EC | gene rule | PMID
NADPH:oxidized-thioredoxin oxidoreductase | H+ + NADPH + trdox → NADP + trdrd | cytosol | 1.8.1.9, 1.6.4.5 | EGBHEG_04620 or EGBHEG_14990 or EGBHEG_24410 | -
L-cysteine,glutathione:NADP+ oxidoreductase (disulfide-forming) | NADPH + S-Glutathionyl-L-cysteine → NADP + L-Cysteine + GSH | cytosol | 1.8.1.9, 1.6.4.5 | EGBHEG_04620 or EGBHEG_14990 or EGBHEG_24410 | -
methaneselenol:NADP+ oxidoreductase | 2 H+ + 2 NADPH + Methylselenic acid → 2 H2O + 2 NADP + Methaneselenol | cytosol | 1.8.1.9, 1.6.4.5 | EGBHEG_04620 or EGBHEG_14990 or EGBHEG_24410 | -

Subsystem: thioredoxin pathway